115711.10 (emmamglass/PATHGENN): Exchange and demand reactions
Organism: Chlamydia pneumoniae AR39
53 reactions.

Boundary reactions, extracellular, both ways: Pyridoxol; Trithionate; Citrulline; L-Proline; PAN; L-Threonine; Phosphate; Citrate; L-Asparagine; Mg; Folate; L-Tryptophan; Nitrate; Ca2+; Deoxycytidine; Oxaloacetate; L-Tyrosine; K+; L-Leucine; Cytidine; Cl-; Nicotinamide; Riboflavin; Mn2+; L-Alanine; Co2+; L-Glutamate; Fe2+; L-Histidine; L-Methionine; Deoxyadenosine; Thiamin; BIOT; L-Valine; N2; 3-Oxalomalate; L-Phenylalanine; D-Fructose; L-Cysteine; Na+; H+; Nitrite; Ubiquinol-8; H2O; L-Arginine; L-Aspartate; L-Glutamine; Glycine; L-Isoleucine; L-Lysine; L-Serine; D-Glucose.

Boundary reactions, cytosol, leaves the system: Biomass.